Lactobacillus malefermentans DSM 5705 = KCTC 3548 (Tjmoutinho/Lactobacillus), a genome-scale metabolic model of Secundilactobacillus malefermentans DSM 5705 = KCTC 3548: subsystems with one or two reactions
The model file names no subsystems; reactions are grouped by the subsystem or pathway that their identifiers have in BiGG, VMH, KEGG or MetaCyc, so a group may be only a fragment of its pathway.

S-adenosyl-L-methionine cycle I
1. S-ribosylhomocysteine lyase, EC 4.4.1.21
   S-Ribosylhomocysteine -> Homocysteine + 4-5-dihydroxy-2-3-pentanedione  (cytosol)
   Genes: 1122149_._3_._peg_._1839

Methane metabolism
1. ATP:D-fructose-6-phosphate 1-phosphotransferase, EC 2.7.1.11
   ATP + D-fructose-6-phosphate <-> ADP + H+ + D-fructose-1,6-bisphosphate  (cytosol)
   Genes: 1122149_._3_._peg_._1932 or 1122149_._3_._peg_._4
2. (2R)-O-phospho-3-sulfolactate sulfo-lyase, EC 4.4.1.19
   Phosphoenolpyruvate + Sulfite -> (2R)-Phosphosulfolactate  (cytosol)
   Genes: 1122149_._3_._peg_._514

(aminomethyl)phosphonate degradation
1. diphosphate phosphohydrolase, EC 3.6.1.1
   H2O + PPi -> 2 Phosphate + H+  (cytosol)
   Genes: 1122149_._3_._peg_._1968

Phosphonate and phosphinate metabolism
1. CTP:ethanolamine-phosphate cytidylyltransferase, EC 2.7.7.14
   CTP + Ciliatine <-> PPi + H+ + CMPciliatine  (cytosol)
   Genes: 1122149_._3_._peg_._1192

Inositol phosphate metabolism
1. 1D-myo-Inositol 1-phosphate phosphohydrolase, EC 3.1.3.25
   H2O + Inositol 1-phosphate -> Phosphate + L-Inositol  (cytosol)
   Genes: 1122149_._3_._peg_._654
2. 1D-myo-Inositol 4-phosphate phosphohydrolase, EC 3.1.3.25
   H2O + Inositol 4-phosphate -> Phosphate + L-Inositol  (cytosol)
   Genes: 1122149_._3_._peg_._654

pyruvate fermentation to opines
1. N-(D-1-carboxyethyl)-beta-alanine:NAD+ oxidoreductase (beta-alanine-forming), EC 1.5.1.26
   H2O + NAD + beta-Alanopine <-> NADH + Pyruvate + H+ + beta-Alanine  (cytosol)
   Genes: 1122149_._3_._peg_._1222

Phenylalanine metabolism
1. acetaldehyde:NAD+ oxidoreductase (CoA-acetylating), EC 1.2.1.10
   NAD + CoA + Acetaldehyde <-> NADH + Acetyl-CoA + H+  (cytosol)
   Genes: 1122149_._3_._peg_._307

Fatty Acid Degradation
1. Acetyl-CoA:acetyl-CoA C-acetyltransferase, EC 2.3.1.9
   2 Acetyl-CoA <-> CoA + Acetoacetyl-CoA  (cytosol)
   Genes: 1122149_._3_._peg_._722 or 1122149_._3_._peg_._722
2. primary_alcohol:NAD+ oxidoreductase, EC 1.1.1.1, 1.1.1.71
   NAD + 1-Alcohol <-> NADH + H+ + RCHO  (cytosol)
   Genes: 1122149_._3_._peg_._1413 or 1122149_._3_._peg_._307 or 1122149_._3_._peg_._511 or 1122149_._3_._peg_._520 or 1122149_._3_._peg_._802

L-proline biosynthesis II (from arginine)
1. L-Citrulline N5-carbamoyldihydrolase, EC 3.5.1.20
   H2O + 2 H+ + Citrulline <-> CO2 + NH3 + Ornithine  (cytosol)
   Genes: 1122149_._3_._peg_._1811 or 1122149_._3_._peg_._219

poly(ribitol phosphate) wall teichoic acid biosynthesis I (B. subtilis)
1. UDP-N-acetyl-D-mannosamine:N-acetyl-beta-D-glucosaminyldiphosphoundecaprenol beta-1,4-N-acetylmannosaminyltransferase, EC 2.4.1.187
   UDP-N-acetyl-D-mannosamine + Undecaprenyl diphospho N-acetyl-glucosamine <-> UDP + N-Acetyl-beta-D-mannosaminyl-1,4-N-acetyl-D- glucosaminyldiphosphoundecaprenol  (cytosol)
   Genes: 1122149_._3_._peg_._1181

Steroid biosynthesis
1. rxn07312, EC 2.1.1.41
   S-Adenosyl-L-methionine + Cycloartenol <-> S-Adenosyl-homocysteine + H+ + 24-Methylenecycloartanol  (cytosol)
   Genes: 1122149_._3_._peg_._1429
2. S-Adenosyl-L-methionine:zymosterol C-methyltransferase, EC 2.1.1.41
   S-Adenosyl-L-methionine + Zymosterol <-> S-Adenosyl-homocysteine + H+ + Fecosterol  (cytosol)
   Genes: 1122149_._3_._peg_._1429

Cyanoamino acid metabolism
1. (5-Glutamyl)-peptide:amino-acid 5-glutamyltransferase, EC 2.3.2.2
   L-Glutamate + L-3-Cyanoalanine <-> H2O + gamma-Glutamyl-beta-cyanoalanine  (cytosol)
   Genes: 1122149_._3_._peg_._1360
2. (Z)-phenylacetaldehyde-oxime hydro-lyase, EC 4.99.1.7
   (Z)-Phenylacetaldehyde oxime <-> H2O + Benzyl cyanide  (cytosol)
   Genes: 1122149_._3_._peg_._238

Sphingolipid metabolism
1. Sphingomyelin cholinephosphohydrolase, EC 3.1.4.12
   H2O + Sphingomyelin <-> H+ + Ceramide + Phosphocholine  (cytosol)
   Genes: 1122149_._3_._peg_._1397 or 1122149_._3_._peg_._200

fructan biosynthesis
1. sucrose:sucrose 1'-beta-D-fructosyltransferase, EC 2.4.1.99
   2 Sucrose <-> D-Glucose + 1F-beta-D-Fructosylsucrose  (cytosol)
   Genes: 1122149_._3_._peg_._1180 or 1122149_._3_._peg_._1922

glycerol degradation I
1. glycerol transport in/out via diffusion reversible
   Glycerol [cytosol] <-> Glycerol [extracellular]
   Genes: 1122149_._3_._peg_._1916

citrate lyase activation
1. ATP:3'-dephospho-CoA 5-triphosphoribosyltransferase, EC 2.4.2.52, 2.7.8.25
   ATP + Dephospho-CoA <-> Adenine + 2'-(5''-triphosphoribosyl)-3'-dephospho-CoA  (cytosol)
   Genes: 1122149_._3_._peg_._901

Clavulanic acid biosynthesis
1. rxn03762, EC 2.5.1.66
   L-Arginine + Glyceraldehyde3-phosphate <-> Phosphate + H+ + L-N2-(2-Carboxyethyl)arginine  (cytosol)
   Genes: 1122149_._3_._peg_._249 or 1122149_._3_._peg_._911

Riboflavin metabolism
1. ATP:riboflavin 5'-phosphotransferase, EC 2.7.1.26
   ATP + Riboflavin <-> ADP + FMN + H+  (cytosol)
   Genes: (1122149_._3_._peg_._1691 or 1122149_._3_._peg_._9) and (1122149_._3_._peg_._1691 or 1122149_._3_._peg_._9)
2. ATP:FMN adenylyltransferase, EC 2.7.7.2
   ATP + FMN -> PPi + FAD  (cytosol)
   Genes: (1122149_._3_._peg_._1691 or 1122149_._3_._peg_._9) and (1122149_._3_._peg_._1691 or 1122149_._3_._peg_._9)

Synthesis and degradation of ketone bodies
1. acetyl-CoA:acetoacetyl-CoA C-acetyltransferase (thioester-hydrolysing, carboxymethyl-forming), EC 2.3.3.10, 4.1.3.5
   H2O + Acetyl-CoA + Acetoacetyl-CoA -> CoA + H+ + HMG-CoA  (cytosol)
   Genes: 1122149_._3_._peg_._1565

1,3-propanediol biosynthesis (engineered)
1. D-glucose transport in via proton symport
   D-Glucose [extracellular] + H+ [extracellular] <-> D-Glucose [cytosol] + H+ [cytosol]
   Genes: 1122149_._3_._peg_._1452 or 1122149_._3_._peg_._456

Arachidonic acid metabolism
1. Glutathione: 15-HPETE oxidoreductase, EC 1.11.1.9
   2 GSH + 15(S)-HPETE <-> H2O + Oxidized glutathione + 15(S)-HETE  (cytosol)
   Genes: 1122149_._3_._peg_._1219
2. Glutathione: 5-HPETE oxidoreductase, EC 1.11.1.9
   2 GSH + 5(S)-HPETE <-> H2O + Oxidized glutathione + 5-HETE  (cytosol)
   Genes: 1122149_._3_._peg_._1219

Ether lipid metabolism
1. rxn07261, EC 2.7.8.1
   CMP + 2 H+ + Plasmenylethanolamine <-> CDPethanolamine + 1-Alkenyl-2-acylglycerol  (cytosol)
   Genes: 1122149_._3_._peg_._599
2. CDPethanolamine:1-alkyl-2-acylglycerol ethanolaminephosphotransferase, EC 2.7.8.1
   CDPethanolamine + 1-Alkyl-2-acylglycerol <-> CMP + 2 H+ + 1-Alkyl-2-acylglycerophosphoethanolamine  (cytosol)
   Genes: 1122149_._3_._peg_._599

Lipoic acid metabolism
1. ATP:lipoate adenylyltransferase, EC 2.7.7.63
   ATP + Lipoate <-> PPi + Lipoyl-AMP  (cytosol)
   Genes: 1122149_._3_._peg_._333 or 1122149_._3_._peg_._334 or 1122149_._3_._peg_._380

Polycyclic aromatic hydrocarbon degradation
1. rxn03921, EC 1.2.1.-
   H2O + NAD + 1-Hydroxy-2-naphthaldehyde <-> NADH + 2 H+ + 1-Hydroxy-2-naphthoate  (cytosol)
   Genes: 1122149_._3_._peg_._943
2. 2-formylbenzoate:NAD+ oxidoreductase, EC 1.2.1.78
   H2O + NAD + o-Formylbenzoic acid <-> NADH + 2 H+ + Phthalate  (cytosol)
   Genes: 1122149_._3_._peg_._943

Lysine degradation
1. 6-Amino-2-oxohexanoate cyclation
   2-Oxo-6-aminocaproate -> H2O + H+ + delta1-Piperideine-2-carboxylate  (cytosol)
2. N2-(D-1-carboxylethyl)-L-lysine:NADP+ oxidoreductase (L-lysine-forming), EC 1.5.1.16
   H2O + NADP + Lysopine <-> NADPH + Pyruvate + L-Lysine + H+  (cytosol)
   Genes: 1122149_._3_._peg_._1184

Chloroalkane and chloroalkene degradation
1. trans-3-Chloro-2-propene-1-ol:NAD+ oxidoreductase, EC 1.1.1.1
   NAD + trans-3-Chloro-2-propene-1-ol <-> NADH + H+ + 3-Chloroallyl aldehyde  (cytosol)
   Genes: 1122149_._3_._peg_._1413 or 1122149_._3_._peg_._307 or 1122149_._3_._peg_._511 or 1122149_._3_._peg_._520 or 1122149_._3_._peg_._802
2. cis-3-Chloro-2-propene-1-ol:NAD+ oxidoreductase, EC 1.1.1.1
   NAD + cis-3-Chloro-2-propene-1-ol <-> NADH + H+ + cis-3-Chloroallyl aldehyde  (cytosol)
   Genes: 1122149_._3_._peg_._1413 or 1122149_._3_._peg_._307 or 1122149_._3_._peg_._511 or 1122149_._3_._peg_._520 or 1122149_._3_._peg_._802

Flavone and flavonol biosynthesis
1. S-Adenosyl-L-methionine:5,7,4'-trihydroxyflavone 4'-O-methyltransferase, EC 2.1.1.75
   S-Adenosyl-L-methionine + Apigenin <-> S-Adenosyl-homocysteine + H+ + Acacetin  (cytosol)
   Genes: 1122149_._3_._peg_._1459 or 1122149_._3_._peg_._1460 or 1122149_._3_._peg_._1546

Histidine metabolism
1. N-Formyl-L-aspartate amidohydrolase, EC 3.5.1.15, 3.5.1.8
   H2O + N-Formyl-L-aspartate <-> L-Aspartate + Formate  (cytosol)
   Genes: 1122149_._3_._peg_._524
2. 5-Formiminotetrahydrofolate:L-glutamate N-formiminotransferase, EC 2.1.2.5
   L-Glutamate + 5-Formiminotetrahydrofolate <-> Tetrahydrofolate + N-Formimino-L-glutamate  (cytosol)
   Genes: 1122149_._3_._peg_._1310

rubber biosynthesis
1. Farnesyl diphosphate:Isopentenyl diphosphate farnesyl cistransferase, EC 2.5.1.-
   Isopentenyldiphosphate + Farnesyldiphosphate -> PPi + H+ + trans,trans,cis-Geranylgeranyl diphosphate  (cytosol)
   Genes: 1122149_._3_._peg_._1344

Nitrogen metabolism
1. nitrite:NADP+ oxidoreductase, EC 1.7.1.2, 1.7.1.3
   H2O + NADP + Nitrite <-> NADPH + H+ + Nitrate  (cytosol)
   Genes: 1122149_._3_._peg_._1869

sophoraflavanone G biosynthesis
1. dimethylallyl-diphosphate:leachianone-G 2''-dimethylallyltransferase, EC 2.5.1.71
   DMAPP + Leachianone G <-> PPi + H+ + Sophoraflavanone G  (cytosol)
   Genes: 1122149_._3_._peg_._1279

heterolactic fermentation
1. rxn11040, EC 1.1.1.343, 1.1.1.44
   NAD + 6-Phospho-D-gluconate <-> NADH + CO2 + D-Ribulose5-phosphate  (cytosol)
   Genes: 1122149_._3_._peg_._1458 or 1122149_._3_._peg_._86

ATP biosynthesis
1. F(1)-ATPase, EC 3.6.3.14, 7.1.2.2
   ADP [cytosol] + Phosphate [cytosol] + 4 H+ [extracellular] <-> H2O [cytosol] + ATP [cytosol] + 3 H+ [cytosol]
   Genes: 1122149_._3_._peg_._906 and 1122149_._3_._peg_._907 and 1122149_._3_._peg_._908 and 1122149_._3_._peg_._909

Carbon fixation in photosynthetic organisms
1. D-fructose-6-phosphate D-erythrose-4-phosphate-lyase (adding phosphate; acetyl-phosphate-forming), EC 4.1.2.22
   Phosphate + D-fructose-6-phosphate -> H2O + Acetylphosphate + D-Erythrose4-phosphate  (cytosol)
   Genes: 1122149_._3_._peg_._1333 or 1122149_._3_._peg_._1952 or 1122149_._3_._peg_._328

D-Alanine metabolism
1. alanine racemase, EC 5.1.1.1
   L-Alanine <-> D-Alanine  (cytosol)
   Genes: 1122149_._3_._peg_._238 or 1122149_._3_._peg_._747
2. D-AlanineD-Alanine ligase (ADP-forming), EC 6.3.2.4
   ATP + 2 D-Alanine -> ADP + Phosphate + H+ + Ala-Ala  (cytosol)

Lipopolysaccharide biosynthesis
1. CTP:3-deoxy-D-manno-octulosonate cytidylyltransferase, EC 2.7.7.38
   CTP + KDO -> PPi + H+ + CMP-KDO  (cytosol)
   Genes: 1122149_._3_._peg_._1343

superpathway of methylglyoxal degradation
1. D-lactate dehydrogenase, EC 1.1.-.-, 1.1.2.4, 1.1.5.-
   D-Lactate + Ubiquinone-8 -> Pyruvate + Ubiquinol-8  (cytosol)
   Genes: 1122149_._3_._peg_._1577

dibenzothiophene desulfurization
1. 2'-hydroxybiphenyl-2-sulfinate sulfohydrolase, EC 3.13.1.3
   H2O + 2'-Hydroxybiphenyl-2-sulfinate <-> Sulfite + 2-Biphenylol  (cytosol)
   Genes: 1122149_._3_._peg_._552

Carotenoid biosynthesis
1. violaxanthin-neoxanthin isomerase (epoxide-opening), EC 5.3.99.9
   Violaxanthin <-> Neoxanthin  (cytosol)
   Genes: 1122149_._3_._peg_._1543 or 1122149_._3_._peg_._297
2. violaxanthin-neoxanthin isomerase (epoxide-opening), EC 5.3.99.9
   9'-cis-Neoxanthin <-> 9-cis-Violaxanthin  (cytosol)
   Genes: 1122149_._3_._peg_._1543 or 1122149_._3_._peg_._297

Metabolism of xenobiotics by cytochrome P450
1. Trichloroethanol:NAD+ oxidoreductase, EC 1.1.1.1
   NADH + H+ + Chloral hydrate <-> H2O + NAD + Trichloroethanol  (cytosol)
   Genes: 1122149_._3_._peg_._1413 or 1122149_._3_._peg_._307 or 1122149_._3_._peg_._511 or 1122149_._3_._peg_._520 or 1122149_._3_._peg_._802

Ascorbate and aldarate metabolism
1. rxn07493, EC 2.7.7.-, 2.7.7.69
   Phosphate + H+ + GDP-L-galactose <-> GDP + L-Galactose 1-phosphate  (cytosol)
   Genes: 1122149_._3_._peg_._1427

Glycosphingolipid biosynthesis - ganglio series
1. CMP-N-acetylneuraminate:alpha-N-acetylneuraminyl-2,3-beta-D-galactoside alpha-2,8-N-acetylneuraminyltransferase, EC 2.4.99.8
   CMP-N-acetylneuraminate + GM3 <-> CMP + H+ + GD3  (cytosol)
   Genes: 1122149_._3_._peg_._1297

Benzoate degradation
1. 4-Carboxymuconolactone carboxy-lyase, EC 4.1.1.44
   H+ + 4-Carboxymuconolactone -> CO2 + 3-oxoadipate-enol-lactone  (cytosol)
   Genes: 1122149_._3_._peg_._1224
2. 4-oxalocrotonate tautomerase, EC 5.3.2.-, 5.3.2.6
   2-Hydroxymuconate -> 4-Oxalocrotonate  (cytosol)
   Genes: 1122149_._3_._peg_._1207

L-methionine salvage from L-homocysteine
1. S-methylmethionine homocysteine transmethylase, EC 2.1.1.10
   Homocysteine + S-Methyl-L-methionine <-> 2 L-Methionine + H+  (cytosol)
   Genes: 1122149_._3_._peg_._338

pyruvate to cytochrome bo oxidase electron transfer
1. pyruvic (cytochrome b1) dehydrogenase, EC 1.2.2.2, 1.2.5.1
   H2O + Pyruvate + Ubiquinone-8 -> CO2 + Acetate + Ubiquinol-8  (cytosol)
   Genes: 1122149_._3_._peg_._474

long-chain fatty acid activation
1. acyl-coenzyme A ligase, EC 6.2.1.3
   ATP + CoA + ocdca -> PPi + AMP + H+ + strcoa  (cytosol)
   Genes: 1122149_._3_._peg_._470
2. acyl-coenzyme A ligase, EC 6.2.1.3
   ATP + CoA + Myristic acid -> PPi + AMP + H+ + Myristoyl-CoA  (cytosol)
   Genes: 1122149_._3_._peg_._470

L-lysine biosynthesis V
1. rxn04658, EC 1.2.1.-
   NADPH + H+ + N2-Acetyl-L-aminoadipyl-delta-phosphate -> NADP + Phosphate + N2-Acetyl-L-aminoadipate semialdehyde  (cytosol)
   Genes: 1122149_._3_._peg_._943

Sesquiterpenoid and triterpenoid biosynthesis
1. (2E,6E)-farnesyl-diphosphate lyase [(3E,6E)-alpha-farnesene-forming], EC 4.2.3.46
   Farnesyldiphosphate <-> PPi + H+ + alpha-Farnesene  (cytosol)
   Genes: 1122149_._3_._peg_._319

superpathway of cytosolic glycolysis (plants), pyruvate dehydrogenase and TCA cycle
1. 2-Oxoglutarate dehydrogenase complex, EC 1.2.1.M9, 1.2.4.2, 1.8.1.4
   NAD + CoA + 2-Oxoglutarate <-> NADH + CO2 + Succinyl-CoA  (cytosol)
   Genes: 1122149_._3_._peg_._474

Drug metabolism - other enzymes
1. 5'-deoxy-5-fluorocytidine aminohydrolase, EC 3.5.4.5
   H2O + H+ + 5'-Deoxy-5-fluorocytidine <-> NH3 + Doxifluridine  (cytosol)
   Genes: 1122149_._3_._peg_._1294

C5-Branched dibasic acid metabolism
1. methyloxaloacetate carboxy-lyase (2-oxobutanoate-forming), EC 4.1.1.3
   CO2 + 2-Oxobutyrate <-> H+ + Methyloxaloacetate  (cytosol)
   Genes: 1122149_._3_._peg_._2003

Tyrosine metabolism
1. 4-Hydroxyphenylpyruvate:oxygen oxidoreductase (decarboxylating), EC 1.2.3.13
   O2 + 2 p-hydroxyphenylpyruvate <-> 2 CO2 + 2 4-Hydroxyphenylacetate  (cytosol)
   Genes: 1122149_._3_._peg_._1000 or 1122149_._3_._peg_._8
2. 3,4-Dihydroxyphenylethyleneglycol:NAD+ oxidoreductase, EC 1.1.1.1
   NAD + 3,4-Dihydroxyphenylethyleneglycol <-> NADH + H+ + 3,4-Dihydroxymandelaldehyde  (cytosol)
   Genes: 1122149_._3_._peg_._1413 or 1122149_._3_._peg_._307 or 1122149_._3_._peg_._511 or 1122149_._3_._peg_._520 or 1122149_._3_._peg_._802

sedoheptulose bisphosphate bypass
1. ATP:Sedoheptulose 7-phosphate 1-phosphotransferase, EC 2.7.1.11
   ATP + Sedoheptulose7-phosphate <-> ADP + H+ + Sedoheptulose 1,7-bisphosphate  (cytosol)
   Genes: 1122149_._3_._peg_._1932 or 1122149_._3_._peg_._4

pentose phosphate pathway (oxidative branch) I
1. D-glucose-6-phosphate:NADP+ 1-oxidoreductase, EC 1.1.1.363, 1.1.1.49
   NADP + D-glucose-6-phosphate <-> NADPH + H+ + 6-phospho-D-glucono-1-5-lactone  (cytosol)
   Genes: 1122149_._3_._peg_._1457

superpathway of pentose and pentitol degradation
1. D-Arabinonate hydro-lyase, EC 4.2.1.5
   D-Arabinonate <-> H2O + 2-Dehydro-3-deoxy-D-xylonate  (cytosol)
   Genes: 1122149_._3_._peg_._1158

enterobacterial common antigen biosynthesis
1. UDP-N-acetyl-D-glucosamine:undecaprenyl-phosphate N-acetyl-D-glucosamine phosphotransferase, EC 2.7.8.33
   UDP-N-acetylglucosamine + Undecaprenylphosphate -> UMP + Undecaprenyl diphospho N-acetyl-glucosamine  (cytosol)

L-leucine degradation I
1. 4-methyl-2-oxopentanoate:NAD+ oxidoreductase (CoA-mehtylpropanoylating), EC 1.2.1.25
   NAD + CoA + 4MOP -> NADH + CO2 + Isovaleryl-CoA  (cytosol)

L-isoleucine degradation I
1. (S)-3-methyl-2-oxopentanoate:NAD+ 2-oxidoreductase (CoA-methylbutanoylating), EC 1.2.1.-, 1.2.1.25
   NAD + CoA + 3MOP -> NADH + CO2 + 2-Methylbutyryl-CoA  (cytosol)

superpathway of chorismate metabolism
1. 1,4-dihydroxy-2-naphthoate octaprenyltransferase, EC 2.5.1.74
   1-4-Dihydroxy-2-naphthoate + Farnesylfarnesylgeraniol -> CO2 + PPi + 2-Demethylmenaquinol 8  (cytosol)